Cardiolipin Biosynthesis CL(i-13:0/i-13:0/a-13:0/18:2(9Z,11Z)) (SMP0057224, PW058145)

Organism: Homo sapiens
Category: Disease

Description
Cardiolipin (CL) is an important component of the inner mitochondrial membrane where it constitutes about 20% of the total lipid composition. It is essential for the optimal function of numerous enzymes that are involved in mitochondrial energy metabolism. (Wikipedia) Cardiolipin biosynthesis occurs mainly in the mitochondria, but there also exists an alternative synthesis route for CDP-diacylglycerol that takes place in the endoplasmic reticulum. This second route may supplement this pathway. All membrane-localized enzymes are coloured dark green in the image. First, dihydroxyacetone phosphate (or glycerone phosphate) from glycolysis is used by the cytosolic enzyme glycerol-3-phosphate dehydrogenase [NAD(+)] to synthesize sn-glycerol 3-phosphate. Second, the mitochondrial outer membrane enzyme glycerol-3-phosphate acyltransferase esterifies an acyl-group to the sn-1 position of sn-glycerol 3-phosphate to form 1-acyl-sn-glycerol 3-phosphate (lysophosphatidic acid or LPA). Third, the enzyme 1-acyl-sn-glycerol-3-phosphate acyltransferase converts LPA into phosphatidic acid (PA or 1,2-diacyl-sn-glycerol 3-phosphate) by esterifying an acyl-group to the sn-2 position of the glycerol backbone. PA is then transferred to the inner mitochondrial membrane to continue cardiolipin synthesis. Fourth, magnesium-dependent phosphatidate cytidylyltransferase catalyzes the conversion of PA into CDP-diacylglycerol. Fifth, CDP-diacylglycerol--glycerol-3-phosphate 3-phosphatidyltransferase synthesizes phosphatidylglycerophosphate (PGP). Sixth, phosphatidylglycerophosphatase and protein-tyrosine phosphatase dephosphorylates PGP to form phosphatidylglycerol (PG). Last, cardiolipin synthase catalyzes the synthesis of cardiolipin by transferring a phosphatidyl group from a second CDP-diacylglycerol to PG. It requires a divalent metal cation cofactor. Newly synthesized cardiolipins undergo remodeling, a process carried out by the enzyme tafazzin. A mutated tafazzin gene disrupts this post-synthetic remodeling and causes Barth syndrome (BTHS), an X-linked human disease (PMID: 16973164). BTHS patients seem to lack acyl specificity and consequently, many potential cardiolipin species can exist (PMID: 16226238).

Proteins
Phosphatidate cytidylyltransferase 2 (CDS2, O95674); Cardiolipin synthase (CRLS1, Q9UJA2); CDP-diacylglycerol--glycerol-3-phosphate 3-phosphatidyltransferase, mitochondrial (PGS1, Q32NB8); Glycerol-3-phosphate acyltransferase 1, mitochondrial (GPAM, Q9HCL2); Glycerol-3-phosphate dehydrogenase [NAD(+)], cytoplasmic (GPD1, P21695); Phosphatidylglycerophosphatase and protein-tyrosine phosphatase 1 (PTPMT1, Q8WUK0); 1-acyl-sn-glycerol-3-phosphate acyltransferase epsilon (AGPAT5, Q9NUQ2)

Metabolites
CDP-DG(a-13:0/18:2(9Z,11Z)); CDP-DG(i-13:0/i-13:0); CL(i-13:0/i-13:0/a-13:0/18:2(9Z,11Z)); Coenzyme A; Cytidine monophosphate; Cytidine triphosphate; Dihydroxyacetone phosphate; Glycerol 3-phosphate; Hydrogen Ion; Isotridecanoyl-CoA; LPA(i-13:0/0:0); NAD; NADH; PA(i-13:0/i-13:0); PG(i-13:0/i-13:0); PGP(i-13:0/i-13:0); Phosphate; Pyrophosphate; Water

Reactions
1. NADH + Dihydroxyacetone phosphate + Hydrogen Ion => NAD + Glycerol 3-phosphate; catalysed by Glycerol-3-phosphate dehydrogenase [NAD(+)], cytoplasmic (GPD1)
2. Isotridecanoyl-CoA + Glycerol 3-phosphate => Coenzyme A + LPA(i-13:0/0:0); catalysed by Glycerol-3-phosphate acyltransferase 1, mitochondrial (GPAM)
3. LPA(i-13:0/0:0) + Isotridecanoyl-CoA => Coenzyme A + PA(i-13:0/i-13:0); catalysed by 1-acyl-sn-glycerol-3-phosphate acyltransferase epsilon (AGPAT5)
4. Cytidine triphosphate + PA(i-13:0/i-13:0) => CDP-DG(i-13:0/i-13:0) + Pyrophosphate; catalysed by Phosphatidate cytidylyltransferase 2 (CDS2); EC 2.7.7.41
5. CDP-DG(i-13:0/i-13:0) + Glycerol 3-phosphate => Cytidine monophosphate + PGP(i-13:0/i-13:0); catalysed by CDP-diacylglycerol--glycerol-3-phosphate 3-phosphatidyltransferase, mitochondrial (PGS1); EC 2.7.8.5
6. Water + PGP(i-13:0/i-13:0) => Phosphate + PG(i-13:0/i-13:0); catalysed by Phosphatidylglycerophosphatase and protein-tyrosine phosphatase 1 (PTPMT1)
7. CDP-DG(a-13:0/18:2(9Z,11Z)) + PG(i-13:0/i-13:0) => Cytidine monophosphate + CL(i-13:0/i-13:0/a-13:0/18:2(9Z,11Z)); catalysed by Cardiolipin synthase (CRLS1)

Linked pathways
Glycolysis via Dihydroxyacetone phosphate

References
PMID 16678169, PMID 21173190, PMID 22409430, PMID 18238778, PMID 16460752, PMID 24549054, PMID 7772607, PMID 14702039, PMID 17974005